A KEGG organism pathway
Organism: Acinetobacter baumannii ACICU (Prokaryotes > Bacteria > other Gammaproteobacteria > Acinetobacter)
The steps and any description are KEGG's general ones. This genome's genes are matched to them by orthology.

[Reaction sequence 1]
1) L-Glutamate => N-Acetyl-L-glutamate. Acetyl-CoA + L-Glutamate <=> CoA + N-Acetyl-L-glutamate (R00259, EC 2.3.1.1). Catalysed by glutamate N-acetyltransferase / amino-acid N-acetyltransferase: ACICU_00657; amino-acid N-acetyltransferase: ACICU_00052.
2) N-Acetyl-L-glutamate => N-Acetyl-L-glutamate 5-phosphate. ATP + N-Acetyl-L-glutamate <=> ADP + N-Acetyl-L-glutamate 5-phosphate (R02649, EC 2.7.2.8). Catalysed by acetylglutamate kinase: ACICU_00839.
3) N-Acetyl-L-glutamate 5-phosphate => N-Acetyl-L-glutamate 5-semialdehyde. N-Acetyl-L-glutamate 5-semialdehyde + Orthophosphate + NADP+ <=> N-Acetyl-L-glutamate 5-phosphate + NADPH + H+ (R03443, EC 1.2.1.38). Catalysed by N-acetyl-gamma-glutamyl-phosphate reductase: ACICU_02023.
4) N-Acetyl-L-glutamate 5-semialdehyde => N-Acetylornithine. N-Acetylornithine + 2-Oxoglutarate <=> N-Acetyl-L-glutamate 5-semialdehyde + L-Glutamate (R02283, EC 2.6.1.11). Catalysed by acetylornithine/N-succinyldiaminopimelate aminotransferase: ACICU_02051.
5) N-Acetylornithine <=> L-Ornithine. N-Acetylornithine + L-Glutamate <=> L-Ornithine + N-Acetyl-L-glutamate (R02282, EC 2.3.1.35). Catalysed by glutamate N-acetyltransferase / amino-acid N-acetyltransferase: ACICU_00657.

[Reaction sequence 2]
1) Carbamoyl phosphate + L-Ornithine => L-Citrulline. Carbamoyl phosphate + L-Ornithine <=> Orthophosphate + L-Citrulline (R01398, EC 2.1.3.3). Catalysed by ornithine carbamoyltransferase: ACICU_02103.
2) L-Citrulline + L-Aspartate => N-(L-Arginino)succinate. ATP + L-Citrulline + L-Aspartate <=> AMP + Diphosphate + N-(L-Arginino)succinate (R01954, EC 6.3.4.5). Catalysed by argininosuccinate synthase: ACICU_01105.
3) N-(L-Arginino)succinate => L-Arginine + Fumarate. N-(L-Arginino)succinate <=> Fumarate + L-Arginine (R01086, EC 4.3.2.1). Catalysed by argininosuccinate lyase: ACICU_00281.

[Reaction sequence 3 (genes listed for only part of it)]
1) Ammonia => L-Glutamine. ATP + L-Glutamate + Ammonia <=> ADP + Orthophosphate + L-Glutamine (R00253, EC 6.3.1.2). Catalysed by glutamine synthetase: ACICU_02550.
2) L-Glutamine => Carbamoyl phosphate. 2 ATP + L-Glutamine + HCO3- + H2O <=> 2 ADP + Orthophosphate + L-Glutamate + Carbamoyl phosphate (R00575, EC 6.3.5.5). Catalysed by carbamoyl-phosphate synthase large subunit: ACICU_02930; carbamoyl-phosphate synthase small subunit: ACICU_02929.
3) Carbamoyl phosphate => L-Citrulline. Reaction R01398 (ACICU_02103), as in step 1 of reaction sequence 2.
4) L-Citrulline => N-(L-Arginino)succinate. Reaction R01954 (ACICU_01105), as in step 2 of reaction sequence 2.
5) N-(L-Arginino)succinate => L-Arginine. Reaction R01086 (ACICU_00281), as in step 3 of reaction sequence 2.
6) L-Arginine => CO2 + Ammonia. Reaction R13308. No gene is listed for this step.

[Further reactions]
* L-Glutamate <=> Ammonia. L-Glutamate + NAD+ + H2O <=> 2-Oxoglutarate + Ammonia + NADH + H+ (R00243, EC 1.4.1.3). Catalysed by glutamate dehydrogenase (NAD(P)+): ACICU_03335.
* L-Glutamate <=> Ammonia. L-Glutamate + NADP+ + H2O <=> 2-Oxoglutarate + Ammonia + NADPH + H+ (R00248, EC 1.4.1.3, 1.4.1.4). Catalysed by glutamate dehydrogenase (NAD(P)+): ACICU_03335; glutamate dehydrogenase (NADP+): ACICU_00988.
* L-Glutamine => Ammonia. L-Glutamine + H2O <=> L-Glutamate + Ammonia (R00256, EC 3.5.1.2, 3.5.1.38, 6.3.5.5). Catalysed by glutaminase: ACICU_00923; carbamoyl-phosphate synthase large subunit: ACICU_02930; carbamoyl-phosphate synthase small subunit: ACICU_02929; glutamin-(asparagin-)ase: ACICU_01504.
* Urea <=> Urea-1-carboxylate. ATP + Urea + HCO3- <=> ADP + Orthophosphate + Urea-1-carboxylate (R00774, EC 6.3.4.6). Catalysed by urea/guanidine carboxylase: ACICU_01283.
* Urea-1-carboxylate => CO2. Urea-1-carboxylate + H2O <=> 2 CO2 + 2 Ammonia (R00005, EC 3.5.1.54). Catalysed by allophanate hydrolase: ACICU_01289.
* Urea => Ammonia + HCO3-. Urea + 2 H2O <=> HCO3- + 2 Ammonia (R13420, EC 3.5.1.5). Catalysed by urease subunit alpha: ACICU_00975; urease subunit beta: ACICU_00973; urease subunit gamma: ACICU_00972.
* 2-Oxoglutarate => L-Glutamate. L-Alanine + 2-Oxoglutarate <=> Pyruvate + L-Glutamate (R00258, EC 2.6.1.2). Catalysed by alanine-synthesizing transaminase: ACICU_01506.
* 2-Oxoglutarate => L-Glutamate. L-Aspartate + 2-Oxoglutarate <=> Oxaloacetate + L-Glutamate (R00355, EC 2.6.1.1). Catalysed by aspartate aminotransferase: ACICU_02786.

The pathway described above: Arginine biosynthesis - Acinetobacter baumannii ACICU
KEGG pathway abc00220
Class: Metabolism > Amino acid metabolism

[Modules complete in this genome]
* Ornithine biosynthesis, glutamate => ornithine (M00028)
* Arginine biosynthesis, ornithine => arginine (M00844)
